One subsystem of Genome-scale model of Yarrowia lipolytica W29 (yhong075-sketch/iyali26_gem), a genome-scale metabolic model of Yarrowia lipolytica: 16 reactions and 6 genes.

1. fatty acyl ACP hydrolase
   H2O + Octanoyl-CoA → Ps hs 18 1 18 1 + Ethyl octanoate + Acyl carrier protein  (cytoplasm)
   Genes: COBRAProtein878 and COBRAProtein879

2. fatty acyl ACP hydrolase
   H2O + Myristoyl-CoA ⇌ Ps hs 18 1 18 1 + Myristoyl-CoA + Acyl carrier protein  (cytoplasm)
   Genes: COBRAProtein878 and COBRAProtein879

3. fatty acyl ACP hydrolase
   H2O + Cis-tetradec-7-enoyl-[acyl-carrier protein] (n-C14:1) ⇌ Ps hs 18 1 18 1 + Acyl carrier protein + Myristoyl-[acp]  (cytoplasm)
   Genes: COBRAProtein878 and COBRAProtein879

4. fatty acyl ACP hydrolase
   H2O + Palmitoyl-CoA ⇌ Ps hs 18 1 18 1 + Retinyl Palmitate + Acyl carrier protein  (cytoplasm)
   Genes: COBRAProtein878 and COBRAProtein879

5. fatty acyl ACP hydrolase
   H2O + Cis-hexadec-9-enoyl-[acyl-carrier protein] (n-C16:1) ⇌ Ps hs 18 1 18 1 + Palmitoyl-CoA + Acyl carrier protein  (cytoplasm)
   Genes: COBRAProtein878 and COBRAProtein879

6. fatty acyl ACP hydrolase
   H2O + Octadecanoyl-CoA ⇌ Ps hs 18 1 18 1 + Stearoyllipoteichoic acid n=24 linked N-acetyl-D-glucosamine + Acyl carrier protein  (cytoplasm)
   Genes: COBRAProtein878 and COBRAProtein879

7. fatty acyl ACP hydrolase
   H2O + Cis Octadec 2 enoyl acyl carrier protein ⇌ Ps hs 18 1 18 1 + Maleate + Acyl carrier protein  (cytoplasm)
   Genes: COBRAProtein878 and COBRAProtein879

8. fatty acyl ACP hydrolase
   H2O + Octadecanoyl-CoA ⇌ Ps hs 18 1 18 1 + Acyl carrier protein + Octadecadienoate n C182  (cytoplasm)
   Genes: COBRAProtein878 and COBRAProtein879

9. fatty acyl ACP synthase n C100ACP mitochondrial
   3 Ps hs 18 1 18 1 + 2 NADPH + Acetyl-ACP + 3-oxo-octanoyl-[acp] → H2O + Carbon monoxide + 2 NADP+ + Acyl carrier Protein + Decanoyl-CoA  (mitochondria)
   Genes: COBRAProtein77 and COBRAProtein78 and COBRAProtein81 and COBRAProtein1053

10. fatty acyl ACP synthase n C120ACP mitochondrial
   3 Ps hs 18 1 18 1 + 2 NADPH + Acetyl-ACP + Decanoyl-CoA → H2O + Carbon monoxide + 2 NADP+ + Acyl carrier Protein + Dodecanoyl-[acp]  (mitochondria)
   Genes: COBRAProtein77 and COBRAProtein78 and COBRAProtein81 and COBRAProtein1053

11. fatty acyl ACP synthase n C140ACP mitochondrial
   3 Ps hs 18 1 18 1 + 2 NADPH + Acetyl-ACP + Dodecanoyl-[acp] → H2O + Carbon monoxide + 2 NADP+ + Acyl carrier Protein + Myristoyl-CoA  (mitochondria)
   Genes: COBRAProtein77 and COBRAProtein78 and COBRAProtein81 and COBRAProtein1053

12. fatty acyl ACP synthase n C160ACP mitochondrial
   3 Ps hs 18 1 18 1 + 2 NADPH + Acetyl-ACP + Myristoyl-CoA → H2O + Carbon monoxide + 2 NADP+ + Acyl carrier Protein + Palmitoyl-CoA  (mitochondria)
   Genes: COBRAProtein77 and COBRAProtein78 and COBRAProtein81 and COBRAProtein1053

13. fatty acyl ACP synthase n C161ACP mitochondrial
   4 Ps hs 18 1 18 1 + Oxypurinol + 3 NADPH + Acetyl-ACP + Myristoyl-CoA → 3 H2O + Carbon monoxide + 3 NADP+ + Acyl carrier Protein + Cis-hexadec-9-enoyl-[acyl-carrier protein] (n-C16:1)  (mitochondria)
   Genes: COBRAProtein77 and COBRAProtein78 and COBRAProtein81 and COBRAProtein1053

14. fatty acyl ACP synthase n C141ACP mitochondrial
   4 Ps hs 18 1 18 1 + Oxypurinol + 3 NADPH + Acetyl-ACP + Dodecanoyl-[acp] → 3 H2O + Carbon monoxide + 3 NADP+ + Acyl carrier Protein + Cis-tetradec-7-enoyl-[acyl-carrier protein] (n-C14:1)  (mitochondria)
   Genes: COBRAProtein77 and COBRAProtein78 and COBRAProtein81 and COBRAProtein1053

15. fatty acyl ACP hydrolase
   H2O + Decanoyl-CoA → Ps hs 18 1 18 1 + Methyl decanoate + Acyl carrier protein  (cytoplasm)
   Genes: COBRAProtein878 and COBRAProtein879

16. fatty acyl ACP hydrolase
   H2O + Dodecanoyl-[acp] → Ps hs 18 1 18 1 + Urate + Acyl carrier protein  (cytoplasm)
   Genes: COBRAProtein878 and COBRAProtein879

Genes: COBRAProtein878, COBRAProtein879, COBRAProtein77, COBRAProtein78, COBRAProtein81, COBRAProtein1053

Subsystem: Fatty Acid Biosynthesis